Carbon metabolism - Chlamydia psittaci WS/RT/E30
KEGG pathway cpst01200
Organism: Chlamydia psittaci WS/RT/E30 (Prokaryotes > Bacteria > Chlamydiota > Chlamydia)
Genes are placed on KEGG's reference pathway by orthology. The organism may not use every step.
Class: Pathway map

Carbon metabolism is the most basic aspect of life. This map presents an overall view of central carbon metabolism, where the number of carbons is shown for each compound denoted by a circle, excluding a cofactor (CoA, CoM, THF, or THMPT) that is replaced by an asterisk. The map contains carbon utilization pathways of glycolysis (map00010), pentose phosphate pathway (map00030), and citrate cycle (map00020), and six known carbon fixation pathways (map00710 and map00720) as well as some pathways of methane metabolism (map00680). The six carbon fixation pathways are: (1) reductive pentose phosphate cycle (Calvin cycle) in plants and cyanobacteria that perform oxygenic photosynthesis, (2) reductive citrate cycle in photosynthetic green sulfur bacteria and some chemolithoautotrophs, (3) 3-hydroxypropionate bi-cycle in photosynthetic green nonsulfur bacteria, two variants of 4-hydroxybutyrate pathways in Crenarchaeota called (4) hydroxypropionate-hydroxybutyrate cycle and (5) dicarboxylate-hydroxybutyrate cycle, and (6) reductive acetyl-CoA pathway in methanogenic bacteria.

[Pentose phosphate pathway (Pentose phosphate cycle) (module M00004, complete in this genome)]
Step 1: beta-D-Glucose 6-phosphate => D-Glucono-1,5-lactone 6-phosphate. beta-D-Glucose 6-phosphate + NADP+ <=> D-Glucono-1,5-lactone 6-phosphate + NADPH + H+ (R02736, EC 1.1.1.363, 1.1.1.49). Catalysed by glucose-6-phosphate 1-dehydrogenase: zwf (B601_0595). Alternatively: beta-D-Glucose 6-phosphate + NAD+ <=> D-Glucono-1,5-lactone 6-phosphate + NADH + H+ (R10907, EC 1.1.1.363). Catalysed by glucose-6-phosphate 1-dehydrogenase: zwf.
Step 2: D-Glucono-1,5-lactone 6-phosphate => 6-Phospho-D-gluconate. D-Glucono-1,5-lactone 6-phosphate + H2O <=> 6-Phospho-D-gluconate (R02035, EC 3.1.1.31). Catalysed by 6-phosphogluconolactonase: pgl (B601_0594).
Step 3: 6-Phospho-D-gluconate => D-Ribulose 5-phosphate. 6-Phospho-D-gluconate + NADP+ <=> D-Ribulose 5-phosphate + CO2 + NADPH + H+ (R01528, EC 1.1.1.44). Catalysed by 6-phosphogluconate dehydrogenase: gnd (B601_0478). Alternatively: 6-Phospho-D-gluconate + NAD+ <=> D-Ribulose 5-phosphate + CO2 + NADH + H+ (R10221, EC 1.1.1.343). Catalysed by 6-phosphogluconate dehydrogenase: gnd.
Step 4: D-Ribulose 5-phosphate <=> D-Xylulose 5-phosphate (R01529, EC 5.1.3.1). Catalysed by ribulose-phosphate 3-epimerase: rpe (B601_0606).
Step 5: From the product of step 3: D-Ribulose 5-phosphate <=> D-Ribose 5-phosphate. D-Ribose 5-phosphate <=> D-Ribulose 5-phosphate (R01056, EC 5.3.1.6). Catalysed by ribose 5-phosphate isomerase A: rpiA (B601_0680).
Step 6: D-Ribose 5-phosphate + D-Xylulose 5-phosphate <=> Sedoheptulose 7-phosphate + D-Glyceraldehyde 3-phosphate. Sedoheptulose 7-phosphate + D-Glyceraldehyde 3-phosphate <=> D-Ribose 5-phosphate + D-Xylulose 5-phosphate (R01641, EC 2.2.1.1). Catalysed by transketolase: tkt (B601_0935).
Step 7: Sedoheptulose 7-phosphate + D-Glyceraldehyde 3-phosphate <=> D-Erythrose 4-phosphate + D-Fructose 6-phosphate (R08575, EC 2.2.1.2). Catalysed by transaldolase: tal (B601_0735).
Step 8: D-Erythrose 4-phosphate + D-Xylulose 5-phosphate <=> D-Fructose 6-phosphate + D-Glyceraldehyde 3-phosphate. D-Fructose 6-phosphate + D-Glyceraldehyde 3-phosphate <=> D-Erythrose 4-phosphate + D-Xylulose 5-phosphate (R01067, EC 2.2.1.1). Catalysed by transketolase: tkt.
Step 9: D-Fructose 6-phosphate <=> alpha-D-Glucose 6-phosphate. alpha-D-Glucose 6-phosphate <=> D-Fructose 6-phosphate (R13199, EC 5.3.1.9). Catalysed by glucose-6-phosphate isomerase: B601_0784.
Step 10: alpha-D-Glucose 6-phosphate <=> beta-D-Glucose 6-phosphate (R02739, EC 5.3.1.9). Catalysed by glucose-6-phosphate isomerase: B601_0784.

[Glycolysis, core module involving three-carbon compounds (module M00002, complete in this genome)]
Step 1: Glycerone phosphate <=> D-Glyceraldehyde 3-phosphate. D-Glyceraldehyde 3-phosphate <=> Glycerone phosphate (R01015, EC 5.3.1.1). Catalysed by triosephosphate isomerase (TIM): tpiA (B601_0340).
Step 2: D-Glyceraldehyde 3-phosphate <=> 3-Phospho-D-glyceroyl phosphate. D-Glyceraldehyde 3-phosphate + Orthophosphate + NAD+ <=> 3-Phospho-D-glyceroyl phosphate + NADH + H+ (R01061, EC 1.2.1.12). Catalysed by glyceraldehyde 3-phosphate dehydrogenase (phosphorylating): gap (B601_0130).
Step 3: 3-Phospho-D-glyceroyl phosphate <=> 3-Phospho-D-glycerate. ATP + 3-Phospho-D-glycerate <=> ADP + 3-Phospho-D-glyceroyl phosphate (R01512, EC 2.7.2.3). Catalysed by phosphoglycerate kinase: pgk (B601_0073).
Step 4: 3-Phospho-D-glycerate <=> 2-Phospho-D-glycerate. 2-Phospho-D-glycerate <=> 3-Phospho-D-glycerate (R01518, EC 5.4.2.11). Catalysed by 2,3-bisphosphoglycerate-dependent phosphoglycerate mutase: gpm1 (B601_0975).
Step 5: 2-Phospho-D-glycerate <=> Phosphoenolpyruvate. 2-Phospho-D-glycerate <=> Phosphoenolpyruvate + H2O (R00658, EC 4.2.1.11). Catalysed by enolase 1/2/3: eno (B601_1036).
Step 6: Phosphoenolpyruvate => Pyruvate. ATP + Pyruvate <=> ADP + Phosphoenolpyruvate (R00200, EC 2.7.1.40). Catalysed by pyruvate kinase: pyk (B601_0721).

[Citrate cycle, second carbon oxidation, 2-oxoglutarate => oxaloacetate (module M00011, complete in this genome)]
Step 1: 2-Oxoglutarate + Enzyme N6-(lipoyl)lysine => [Dihydrolipoyllysine-residue succinyltransferase] S-succinyldihydrolipoyllysine. 2-Oxoglutarate + Thiamin diphosphate <=> 3-Carboxy-1-hydroxypropyl-ThPP + CO2 (R00621, EC 1.2.4.2). Catalysed by 2-oxoglutarate dehydrogenase E1 component: sucA (B601_0461). Then: 3-Carboxy-1-hydroxypropyl-ThPP + Enzyme N6-(lipoyl)lysine <=> [Dihydrolipoyllysine-residue succinyltransferase] S-succinyldihydrolipoyllysine + Thiamin diphosphate (R03316, EC 1.2.4.2). Catalysed by 2-oxoglutarate dehydrogenase E1 component: sucA. Alternatively: 2-Oxoglutarate + Enzyme N6-(lipoyl)lysine <=> [Dihydrolipoyllysine-residue succinyltransferase] S-succinyldihydrolipoyllysine + CO2 (R01700, EC 1.2.4.2). Catalysed by 2-oxoglutarate dehydrogenase E1 component: sucA.
Step 2: [Dihydrolipoyllysine-residue succinyltransferase] S-succinyldihydrolipoyllysine => Succinyl-CoA + Enzyme N6-(dihydrolipoyl)lysine. Succinyl-CoA + Enzyme N6-(dihydrolipoyl)lysine <=> CoA + [Dihydrolipoyllysine-residue succinyltransferase] S-succinyldihydrolipoyllysine (R02570, EC 2.3.1.61). Catalysed by 2-oxoglutarate dehydrogenase E2 component (dihydrolipoamide succinyltransferase): B601_0245, sucB (B601_0462).
Step 3: Enzyme N6-(dihydrolipoyl)lysine => Enzyme N6-(lipoyl)lysine. Enzyme N6-(dihydrolipoyl)lysine + NAD+ <=> Enzyme N6-(lipoyl)lysine + NADH + H+ (R07618, EC 1.8.1.4). Catalysed by dihydrolipoyl dehydrogenase: lpdA (B601_1006).
Step 4: Succinyl-CoA <=> Succinate. ATP + Succinate + CoA <=> ADP + Orthophosphate + Succinyl-CoA (R00405, EC 6.2.1.5). Catalysed by succinyl-CoA synthetase alpha subunit: sucD (B601_0837); succinyl-CoA synthetase beta subunit: sucC (B601_0838).
Step 5: Succinate <=> Fumarate. Quinone + Succinate <=> Hydroquinone + Fumarate (R02164, EC 1.3.5.1). Catalysed by succinate dehydrogenase flavoprotein subunit: sdhA (B601_1044); succinate dehydrogenase iron-sulfur subunit: B601_1043; succinate dehydrogenase cytochrome b subunit: B601_1045.
Step 6: Fumarate <=> (S)-Malate. (S)-Malate <=> Fumarate + H2O (R01082, EC 4.2.1.2). Catalysed by fumarate hydratase, class II: fumC (B601_0798).
Step 7: (S)-Malate <=> Oxaloacetate. (S)-Malate + NAD+ <=> Oxaloacetate + NADH + H+ (R00342, EC 1.1.1.37). Catalysed by malate dehydrogenase: mdh (B601_0782).

[Reductive pentose phosphate cycle (Calvin cycle) (module M00165, partly present)]
Step 1: CO2 + D-Ribulose 1,5-bisphosphate => 3-Phospho-D-glycerate. Reaction R00024. No gene is listed for this step.
Step 2: 3-Phospho-D-glycerate <=> 3-Phospho-D-glyceroyl phosphate. Reaction R01512 (pgk), as in step 3 of module M00002.
Step 3: 3-Phospho-D-glyceroyl phosphate <=> D-Glyceraldehyde 3-phosphate. Reaction R01061 (gap), as in step 2 of module M00002.
Step 4: D-Glyceraldehyde 3-phosphate <=> Glycerone phosphate. Reaction R01015 (tpiA), as in step 1 of module M00002.
Step 5: D-Glyceraldehyde 3-phosphate + Glycerone phosphate <=> D-Fructose 1,6-bisphosphate. D-Fructose 1,6-bisphosphate <=> Glycerone phosphate + D-Glyceraldehyde 3-phosphate (R01068, EC 4.1.2.13). Catalysed by fructose-bisphosphate aldolase, class I: B601_0547.
Step 6: D-Fructose 1,6-bisphosphate => D-Fructose 6-phosphate. Reaction R00762. No gene is listed for this step.
Step 7: D-Fructose 6-phosphate + D-Glyceraldehyde 3-phosphate <=> D-Erythrose 4-phosphate + D-Xylulose 5-phosphate. Reaction R01067 (tkt), as in step 8 of module M00004.
Step 8: D-Erythrose 4-phosphate + Glycerone phosphate => Sedoheptulose 1,7-bisphosphate. Sedoheptulose 1,7-bisphosphate <=> Glycerone phosphate + D-Erythrose 4-phosphate (R01829, EC 4.1.2.13). Catalysed by fructose-bisphosphate aldolase, class I: B601_0547.
Step 9: From the product of step 7: D-Erythrose 4-phosphate + D-Fructose 6-phosphate <=> Sedoheptulose 7-phosphate + D-Glyceraldehyde 3-phosphate. Reaction R08575 (tal), as in step 7 of module M00004.
Step 10: From the product of step 8: Sedoheptulose 1,7-bisphosphate => Sedoheptulose 7-phosphate. Reaction R01845. No gene is listed for this step.
Step 11: Sedoheptulose 7-phosphate + D-Glyceraldehyde 3-phosphate <=> D-Ribose 5-phosphate + D-Xylulose 5-phosphate. Reaction R01641 (tkt), as in step 6 of module M00004.
Step 12: D-Ribose 5-phosphate <=> D-Ribulose 5-phosphate. Reaction R01056 (rpiA), as in step 5 of module M00004.
Step 13: From the product of step 11: D-Xylulose 5-phosphate <=> D-Ribulose 5-phosphate. Reaction R01529 (rpe), as in step 4 of module M00004.
Step 14: D-Ribulose 5-phosphate => D-Ribulose 1,5-bisphosphate. Reaction R01523. No gene is listed for this step.

[Further reactions]
  Acetyl-CoA => Malonyl-CoA. ATP + Acetyl-CoA + HCO3- <=> ADP + Orthophosphate + Malonyl-CoA (R00742, EC 6.4.1.2). Catalysed by acetyl-CoA carboxylase, biotin carboxylase subunit: accC (B601_0609); acetyl-CoA carboxylase carboxyl transferase subunit alpha: B601_0416; acetyl-CoA carboxylase carboxyl transferase subunit beta: accD (B601_0376); acetyl-CoA carboxylase biotin carboxyl carrier protein: accB (B601_0608).
  D-Fructose 6-phosphate => D-Fructose 1,6-bisphosphate. ATP + D-Fructose 6-phosphate <=> ADP + D-Fructose 1,6-bisphosphate (R00756, EC 2.7.1.11). Catalysed by 6-phosphofructokinase 1: B601_0653.
  Glycine => L-Serine. 5,10-Methylenetetrahydrofolate + Glycine + H2O <=> Tetrahydrofolate + L-Serine (R00945, EC 2.1.2.1). Catalysed by glycine hydroxymethyltransferase: glyA (B601_0252).
  Glycine => Ammonia. Glycine + Tetrahydrofolate + NAD+ <=> 5,10-Methylenetetrahydrofolate + Ammonia + CO2 + NADH + H+ (R01221, EC 1.4.1.27). Catalysed by dihydrolipoyl dehydrogenase: lpdA; glycine cleavage system H protein: gcvH (B601_0392).
  10-Formyltetrahydrofolate => 5,10-Methenyltetrahydrofolate. 5,10-Methenyltetrahydrofolate + H2O <=> 10-Formyltetrahydrofolate + H+ (R01655, EC 3.5.4.9). Catalysed by methylenetetrahydrofolate dehydrogenase (NADP+) / methenyltetrahydrofolate cyclohydrolase: B601_0494.
  5,10-Methenyltetrahydrofolate => 5,10-Methylenetetrahydrofolate. 5,10-Methylenetetrahydrofolate + NADP+ <=> 5,10-Methenyltetrahydrofolate + NADPH (R01220, EC 1.5.1.5). Catalysed by methylenetetrahydrofolate dehydrogenase (NADP+) / methenyltetrahydrofolate cyclohydrolase: B601_0494.
  Dihydrolipoylprotein => Lipoylprotein. Dihydrolipoylprotein + NAD+ <=> Lipoylprotein + NADH + H+ (R03815, EC 1.8.1.4). Catalysed by dihydrolipoyl dehydrogenase: lpdA.
  Pyruvate => Acetyl-CoA. Pyruvate + CoA + NAD+ <=> Acetyl-CoA + CO2 + NADH + H+ (R00209, EC 1.2.1.104). Catalysed by pyruvate dehydrogenase E1 component subunit alpha: pdhA (B601_0524); pyruvate dehydrogenase E1 component subunit beta: pdhB (B601_0523); dihydrolipoyl dehydrogenase: lpdA; pyruvate dehydrogenase E2 component (dihydrolipoyllysine-residue acetyltransferase): B601_0522.
  2-Oxoglutarate => Succinyl-CoA. 2-Oxoglutarate + CoA + NAD+ <=> Succinyl-CoA + CO2 + NADH + H+ (R08549, EC 1.2.1.105). Catalysed by 2-oxoglutarate dehydrogenase E1 component: sucA; dihydrolipoyl dehydrogenase: lpdA; 2-oxoglutarate dehydrogenase E2 component (dihydrolipoamide succinyltransferase): B601_0245, sucB.
  alpha-D-Glucose 6-phosphate <=> beta-D-Fructose 6-phosphate (R02740, EC 5.3.1.9). Catalysed by glucose-6-phosphate isomerase: B601_0784.

[Modules complete in this genome]
  Citrate cycle, second carbon oxidation, 2-oxoglutarate => oxaloacetate (M00011)
  Glycolysis, core module involving three-carbon compounds (M00002)
  Pentose phosphate pathway (Pentose phosphate cycle) (M00004)
  Pentose phosphate pathway, oxidative phase, glucose-6P => ribulose-5P (M00006)
  Pentose phosphate pathway, non-oxidative phase, fructose-6P => ribose-5P (M00007)
  Pyruvate oxidation, pyruvate => acetyl-CoA (M00307)
